A KEGG organism pathway
Organism: Erythrobacter litoralis HTCC2594 (Prokaryotes > Bacteria > Alphaproteobacteria > Erythrobacter)
Genes are placed on KEGG's reference pathway by orthology. The organism may not use every step.

[Reactions]
  Succinate semialdehyde => Succinate. Succinate semialdehyde + NAD+ + H2O <=> Succinate + NADH + H+ (R00713, EC 1.2.1.16). Catalysed by succinate-semialdehyde dehydrogenase / glutarate-semialdehyde dehydrogenase: ELI_12665, ELI_11370, ELI_08730.
  Succinate semialdehyde => Succinate. Succinate semialdehyde + NADP+ + H2O <=> Succinate + NADPH + H+ (R00714, EC 1.2.1.16, 1.2.1.79). Catalysed by succinate-semialdehyde dehydrogenase / glutarate-semialdehyde dehydrogenase: ELI_12665, ELI_11370, ELI_08730.
  L-Glutamate <=> Ammonia + 2-Oxoglutarate. L-Glutamate + NAD+ + H2O <=> 2-Oxoglutarate + Ammonia + NADH + H+ (R00243, EC 1.4.1.2). Catalysed by glutamate dehydrogenase: ELI_12410.
  L-Glutamate <=> Ammonia + 2-Oxoglutarate. L-Glutamate + NADP+ + H2O <=> 2-Oxoglutarate + Ammonia + NADPH + H+ (R00248, EC 1.4.1.13, 1.4.1.4). Catalysed by glutamate dehydrogenase (NADP+): ELI_03570; glutamate synthase (NADPH) large chain: ELI_12125; glutamate synthase (NADPH) small chain: ELI_12130.
  L-Glutamine + 2-Oxoglutarate => L-Glutamate. 2 L-Glutamate + NADP+ <=> L-Glutamine + 2-Oxoglutarate + NADPH + H+ (R00114, EC 1.4.1.13). Catalysed by glutamate synthase (NADPH) large chain: ELI_12125; glutamate synthase (NADPH) small chain: ELI_12130.
  L-Glutamate => L-Glutamine. ATP + L-Glutamate + Ammonia <=> ADP + Orthophosphate + L-Glutamine (R00253, EC 6.3.1.2). Catalysed by glutamine synthetase: ELI_01660.
  L-Glutamine => Ammonia + L-Glutamate. L-Glutamine + H2O <=> L-Glutamate + Ammonia (R00256, EC 3.5.1.2, 6.3.5.5). Catalysed by carbamoyl-phosphate synthase large subunit: ELI_05695; carbamoyl-phosphate synthase small subunit: ELI_05685; phosphoribosylformylglycinamidine synthase subunit PurQ / glutaminase: ELI_02440.
  L-Glutamine => Carbamoyl phosphate. 2 ATP + L-Glutamine + HCO3- + H2O <=> 2 ADP + Orthophosphate + L-Glutamate + Carbamoyl phosphate (R00575, EC 6.3.5.5). Catalysed by carbamoyl-phosphate synthase large subunit: ELI_05695; carbamoyl-phosphate synthase small subunit: ELI_05685.
  L-Glutamine => D-Glucosamine 6-phosphate. L-Glutamine + D-Fructose 6-phosphate <=> L-Glutamate + D-Glucosamine 6-phosphate (R00768, EC 2.6.1.16). Catalysed by glutamine---fructose-6-phosphate transaminase (isomerizing): ELI_02430.
  L-Glutamine => 5-Phosphoribosylamine. 5-Phosphoribosylamine + Diphosphate + L-Glutamate <=> L-Glutamine + 5-Phospho-alpha-D-ribose 1-diphosphate + H2O (R01072, EC 2.4.2.14). Catalysed by amidophosphoribosyltransferase: ELI_07015.
  (S)-1-Pyrroline-5-carboxylate <=> L-Glutamate. (S)-1-Pyrroline-5-carboxylate + NAD+ + 2 H2O <=> L-Glutamate + NADH + H+ (R00707, EC 1.2.1.88). Catalysed by RHH-type transcriptional regulator, proline utilization regulon repressor / proline dehydrogenase / delta 1-pyrroline-5-carboxylate dehydrogenase: ELI_11465.
  (S)-1-Pyrroline-5-carboxylate <=> L-Glutamate. (S)-1-Pyrroline-5-carboxylate + NADP+ + 2 H2O <=> L-Glutamate + NADPH + H+ (R00708, EC 1.2.1.88). Catalysed by RHH-type transcriptional regulator, proline utilization regulon repressor / proline dehydrogenase / delta 1-pyrroline-5-carboxylate dehydrogenase: ELI_11465.
  Pyruvate => L-Alanine. L-Alanine + NAD+ + H2O <=> Pyruvate + Ammonia + NADH + H+ (R00396, EC 1.4.1.1). Catalysed by alanine dehydrogenase: ELI_11875.
  L-Aspartate => Oxaloacetate. L-Aspartate + H2O + Oxygen <=> Oxaloacetate + Ammonia + Hydrogen peroxide (R00357, EC 1.4.3.16). Catalysed by L-aspartate oxidase: ELI_11660.
  L-Asparagine => L-Aspartate. L-Asparagine + H2O <=> L-Aspartate + Ammonia (R00485, EC 3.5.1.1). Catalysed by L-asparaginase: ELI_02050; L-asparaginase / beta-aspartyl-peptidase: ELI_10330.
  L-Aspartate <=> D-Aspartate (R00491, EC 5.1.1.13). Catalysed by aspartate racemase: ELI_02375.
  L-Aspartate <=> L-Asparagine. ATP + L-Aspartate + L-Glutamine + H2O <=> AMP + Diphosphate + L-Asparagine + L-Glutamate (R00578, EC 6.3.5.4). Catalysed by asparagine synthase (glutamine-hydrolysing): ELI_06815, ELI_12565.
  L-Aspartate => N6-(1,2-Dicarboxyethyl)-AMP. GTP + IMP + L-Aspartate <=> GDP + Orthophosphate + N6-(1,2-Dicarboxyethyl)-AMP (R01135, EC 6.3.4.4). Catalysed by adenylosuccinate synthase: ELI_01995.
  N6-(1,2-Dicarboxyethyl)-AMP => Fumarate. N6-(1,2-Dicarboxyethyl)-AMP <=> Fumarate + AMP (R01083, EC 4.3.2.2). Catalysed by adenylosuccinate lyase: ELI_07565.
  L-Aspartate => N-Carbamoyl-L-aspartate. Carbamoyl phosphate + L-Aspartate <=> Orthophosphate + N-Carbamoyl-L-aspartate (R01397, EC 2.1.3.2). Catalysed by aspartate carbamoyltransferase catalytic subunit: ELI_01030.
  L-Aspartate => N-(L-Arginino)succinate. ATP + L-Citrulline + L-Aspartate <=> AMP + Diphosphate + N-(L-Arginino)succinate (R01954, EC 6.3.4.5). Catalysed by argininosuccinate synthase: ELI_07850.
  N-(L-Arginino)succinate => Fumarate. N-(L-Arginino)succinate <=> Fumarate + L-Arginine (R01086, EC 4.3.2.1). Catalysed by argininosuccinate lyase: ELI_02035.

[Compounds on the reference map, across all species]
Ammonia; Pyruvate; L-Glutamate; 2-Oxoglutarate; Oxaloacetate; L-Alanine; Succinate; L-Aspartate; L-Glutamine; Fumarate; L-Asparagine; Citrate; Carbamoyl phosphate; Succinate semialdehyde; 4-Aminobutanoate; D-Glucosamine 6-phosphate; D-Aspartate; N-Carbamoyl-L-aspartate; 2-Oxoglutaramate; N-Acetyl-L-aspartate; 2-Oxosuccinamate; 5-Phosphoribosylamine; N-(L-Arginino)succinate; N6-(1,2-Dicarboxyethyl)-AMP; (S)-1-Pyrroline-5-carboxylate; N-Acetylaspartylglutamate; beta-Citryl-L-glutamate; N-Acetylaspartylglutamylglutamate

This pathway is Alanine, aspartate and glutamate metabolism - Erythrobacter litoralis HTCC2594.
KEGG pathway eli00250
Class: Metabolism > Amino acid metabolism

[Related pathways]
  Glycolysis / Gluconeogenesis; Citrate cycle (TCA cycle); Arginine biosynthesis; Purine metabolism; Pyrimidine metabolism; Glycine, serine and threonine metabolism; Monobactam biosynthesis; Lysine biosynthesis; Arginine and proline metabolism; Histidine metabolism; beta-Alanine metabolism; Cyanoamino acid metabolism; D-Amino acid metabolism; Glutathione metabolism; Amino sugar and nucleotide sugar metabolism; Pyruvate metabolism; Glyoxylate and dicarboxylate metabolism; Butanoate metabolism; C5-Branched dibasic acid metabolism; Nicotinate and nicotinamide metabolism; Pantothenate and CoA biosynthesis; Porphyrin metabolism; Nitrogen metabolism
